# Phosphonate and phosphinate metabolism - Agrobacterium sp. RAC06
KEGG pathway agc00440
Organism: Agrobacterium sp. RAC06 (Prokaryotes > Bacteria > Alphaproteobacteria > Agrobacterium)
Projected from a reference pathway through KEGG orthologs, so not all of it need apply to this organism.
Class: Metabolism > Metabolism of other amino acids

Reactions
- Methylphosphonate => alpha-D-Ribose 1-methylphosphonate 5-triphosphate. ATP + Methylphosphonate <=> alpha-D-Ribose 1-methylphosphonate 5-triphosphate + Adenine (R10185, EC 2.7.8.37). Catalysed by alpha-D-ribose 1-methylphosphonate 5-triphosphate synthase subunit PhnL: phnL (BSY240_3012), BSY240_39; alpha-D-ribose 1-methylphosphonate 5-triphosphate synthase subunit PhnI: BSY240_3015, BSY240_42; alpha-D-ribose 1-methylphosphonate 5-triphosphate synthase subunit PhnH: phnH (BSY240_3016), phnH (BSY240_43); alpha-D-ribose 1-methylphosphonate 5-triphosphate synthase subunit PhnG: phnG (BSY240_3017), BSY240_44.
- alpha-D-Ribose 1-methylphosphonate 5-triphosphate => alpha-D-Ribose 1-methylphosphonate 5-phosphate. alpha-D-Ribose 1-methylphosphonate 5-triphosphate + H2O <=> alpha-D-Ribose 1-methylphosphonate 5-phosphate + Diphosphate (R10186, EC 3.6.1.63). Catalysed by alpha-D-ribose 1-methylphosphonate 5-triphosphate diphosphatase: BSY240_1904, phnM (BSY240_3005), phnM (BSY240_38), phnM (BSY240_3831).
- alpha-D-Ribose 1-methylphosphonate 5-phosphate => Methane + alpha-D-Ribose 1,2-cyclic phosphate 5-phosphate. alpha-D-Ribose 1-methylphosphonate 5-phosphate + S-Adenosyl-L-methionine + Reduced acceptor <=> alpha-D-Ribose 1,2-cyclic phosphate 5-phosphate + Methane + L-Methionine + 5'-Deoxyadenosine + Acceptor (R10204, EC 4.7.1.1). Catalysed by alpha-D-ribose 1-methylphosphonate 5-phosphate C-P lyase: BSY240_3014, BSY240_41.
- alpha-D-Ribose 1,2-cyclic phosphate 5-phosphate => D-Ribose 1,5-bisphosphate. alpha-D-Ribose 1,2-cyclic phosphate 5-phosphate + H2O <=> D-Ribose 1,5-bisphosphate (R10205, EC 3.1.4.55). Catalysed by phosphoribosyl 1,2-cyclic phosphate phosphodiesterase: BSY240_628.
